Purine metabolism in Helicobacter pylori
Subsystem of 210.8698 (emmamglass/PATHGENN), a genome-scale metabolic model of Helicobacter pylori. It holds 58 reactions and 38 genes.
The model file names no subsystems; reactions are grouped by the subsystem or pathway that their identifiers have in BiGG, VMH, KEGG or MetaCyc, so a group may be only a fragment of its pathway.
Gene identifiers with a prefix, such as heg:HPGAM_03500, appear to be sequence matches in KEGG and can belong to other species.

reaction | equation | compartment | EC | gene rule | PMID
rxn30429_c: 2'-Deoxyguanosine 5'-diphosphate:oxidized-thioredoxin | GDP + trdrd <-> dGDP + H2O + trdox | cytosol | 1.17.4.1 | heg:HPGAM_03500 or hpyk:HPAKL86_05800 | -
rxn32939_c: Dgmp Phosphotransferase | dGMP + ATP + H+ <-> ADP + dGDP | cytosol | 2.7.4.12, 2.7.4.8 | hpp:HPP12_0318 | -
rxn33383_c: Dgdp Phosphotransferase | ATP + dGDP <-> dGTP + ADP | cytosol | 2.7.4.6 | hpm:HPSJM_01075 | -
rxn30428_c: 2'-Deoxyadenosine 5'-diphosphate:oxidized-thioredoxin | ADP + trdrd <-> dADP + H2O + trdox | cytosol | 1.17.4.1 | heg:HPGAM_03500 or hpyk:HPAKL86_05800 | -
rxn31847_c: Dadp Phosphotransferase | ATP + dADP <-> dATP + ADP | cytosol | 2.7.4.6 | hpm:HPSJM_01075 | -
rxn32473_c: Atp:Damp Phosphotransferase | ATP + H+ + dAMP <-> ADP + dADP | cytosol | 2.7.4.11, 2.7.4.3 | hpn:HPIN_03575 | -
rxn33193_c: Gtp Diphosphokinase | ATP + GTP <-> Guanosine 5'-triphosphate,3'-diphosphate + AMP + 2 H+ | cytosol | 2.7.6.5 | hpa:HPAG1_0760 | -
rxn33412_c: Guanosine-5'-Triphosphate,3'-Diphosphate Pyrophosphatase | H2O + Guanosine 5'-triphosphate,3'-diphosphate -> Phosphate + H+ + Guanosine 3',5'-bis(diphosphate) | cytosol | 3.6.1.11, 3.6.1.40 | hpyj:HPOKI898_01695 | -
rxn33062_c: Guanosine-3',5'-bis(diphosphate) 3'-pyrophosphohydrolase | Guanosine 3',5'-bis(diphosphate) + H2O -> PPi + GDP | cytosol | 3.1.7.2 | hpa:HPAG1_0760 | -
rxn19339_c: 2',3'-Cyclic GMP 3'-nucleotidohydrolase | 2',3'-Cyclic GMP + H2O <-> Gp + H+ | cytosol | 3.1.4.16 | hpt:HPSAT_00490 | -
rxn17765_c: 3'-nucleotidase (GMP) | H2O + Gp -> Guanosine + Phosphate | cytosol | 3.1.3.6 | hpt:HPSAT_00490 | -
rxn30908_c: 5'-AMP nucleotidase | H2O + GMP <-> Phosphate + Guanosine | cytosol | 3.1.3.5 | hpyi:K750_04295 | -
rxn19338_c: 2',3'-Cyclic AMP 3'-nucleotidohydrolase | 2',3'-Cyclic AMP + H2O <-> 3'-AMP + H+ | cytosol | 3.1.4.16 | hpt:HPSAT_00490 | -
rxn17763_c: 3'-Adenosine monophosphate phosphohydrolase | H2O + 3'-AMP -> Adenosine + Phosphate | cytosol | 3.1.3.6 | hpt:HPSAT_00490 | -
rxn30188_c: Purine Nucleoside Phosphorylase | Phosphate + Adenosine <-> Adenine + Ribose 1-phosphate | cytosol | 2.4.2.1 | heb:U063_0174 or grl:LPB144_01320 | -
rxn38024_c: ADENPRIBOSYLTRAN-RXN | Adenine + PRPP -> PPi + AMP + H+ | cytosol | 2.4.2.7, 2.4.2.8 | hpye:HPOKI154_02935 or syf:Synpcc7942_2454 | -
rxn01859_c: Deoxyadenosine:orthophosphate ribosyltransferase | Adenine + deoxyribose-1-phosphate -> Phosphate + Deoxyadenosine | cytosol | 2.4.2.1 | heb:U063_0174 or grl:LPB144_01320 | -
rxn01358_c: Inosine:Phosphate Alpha-D-Ribosyltransferase | HYXN + Ribose 1-phosphate -> Phosphate + Inosine | cytosol | 2.4.2.1, 2.4.2.15 | heb:U063_0174 or grl:LPB144_01320 | -
rxn30907_c: 5'-AMP nucleotidase | H2O + IMP <-> Inosine + Phosphate | cytosol | 3.1.3.5, 3.1.3.99 | hpyi:K750_04295 | -
rxn33382_c: Xanthosine:Orthophosphate Ribosyltransferase | XAN + Ribose 1-phosphate -> Phosphate + Xanthosine | cytosol | 2.4.2.-, 2.4.2.1 | heb:U063_0174 or grl:LPB144_01320 | -
rxn30189_c: Purine Nucleoside Phosphorylase | Guanine + Ribose 1-phosphate -> Phosphate + Guanosine | cytosol | 2.4.2.1, 2.4.2.15 | heb:U063_0174 or grl:LPB144_01320 | -
rxn38233_c: 3.6.4.9-RXN | H2O + ATP -> ADP + Phosphate + H+ | cytosol | 3.6.1.15, 3.6.1.3, 3.6.1.5 | hcn:HPB14_07235 or mmet:MCMEM_1767 or hpyb:HPOKI102_02175 or ddt:AAY81_02065 | -
rxn28560_c: Adp-Ribose Pyrophosphatase | ADPribose + H2O -> ribose-5-phosphate + AMP + 2 H+ | cytosol | 3.6.1.-, 3.6.1.13, 3.6.1.21 | ndo:DDD_3093 | -
rxn33490_c: Sulfate Adenylyltransferase | APS + PPi -> Sulfate + ATP | cytosol | 2.7.7.4 | ccoi:YSU_00810 or bra:BRADO1063 or brk:CWS35_01960 or fla:SY85_11130 or pmob:HG718_01310 or ahu:A6A40_03165 | -
rxn35698_c: 6-N-(1,2-Dicarboxyethyl)Amp Amp-Lyase | SAICAR <-> AICAR + Fumarate | cytosol | 4.3.2.2 | hps:HPSH_05715 | -
rxn27708_c: 6-N-(1,2-dicarboxyethyl)AMP AMP-lyase | Adenylosuccinate <-> AMP + Fumarate | cytosol | 4.3.2.2 | hps:HPSH_05715 | -
rxn32386_c: Diphosphate 5-Phospho-Alpha-D-Ribosyltransferase | Guanine + PRPP -> GMP + PPi + H+ | cytosol | 2.4.2.22, 2.4.2.7, 2.4.2.8 | hpye:HPOKI154_02935 or syf:Synpcc7942_2454 or hpd:KHP_0591 | -
rxn32176_c: Guanylate Kinase | ATP + H+ + GMP <-> ADP + GDP | cytosol | 2.7.4.8 | hpp:HPP12_0318 | -
rxn00837_c: Inosine-5'-Phosphate:Nadp+ Oxidoreductase (Aminating) | NADPH + 2 H+ + GMP -> NADP + NH3 + IMP | cytosol | 1.6.6.8, 1.7.1.7 | hex:HPF57_0874 | -
rxn27686_c: ADENYLOSUCCINATE-SYNTHASE-RXN | IMP + GTP + L-Aspartate -> Phosphate + GDP + 2 H+ + Adenylosuccinate | cytosol | 6.3.4.4 | hpf:HPF30_1041 | -
rxn27944_c: IMP dehydrogenase | H2O + NAD + IMP <-> NADH + H+ + XMP | cytosol | 1.1.1.205 | hpc:HPPC_04200 | -
rxn33762_c: Xanthosine 5'-Phosphate Phosphohydrolase | H2O + XMP -> Xanthosine + Phosphate | cytosol | 3.1.3.5 | hpyi:K750_04295 | -
rxn27919_c: Gmp Synthetase | ATP + NH3 + XMP -> PPi + AMP + 3 H+ + GMP | cytosol | 6.3.4.1, 6.3.5.2 | hpy:HP0409 | -
rxn38134_c: GMP synthase | H2O + ATP + L-Glutamine + XMP -> PPi + AMP + L-Glutamate + 3 H+ + GMP | cytosol | 6.3.5.2 | hpy:HP0409 | -
rxn03039_c: 1-(5'-Phosphoribosyl)-5-Amino-4-Imidazolecarboxamide:Pyrophosphate Phosphoribosyltransferase | 5-Amino-4-imidazolecarboxyamide + PRPP -> AICAR + PPi + H+ | cytosol | 2.4.2.7 | hpye:HPOKI154_02935 or syf:Synpcc7942_2454 | -
rxn33365_c: Xmp:Pyrophosphate Phosphoribosyltransferase | XAN + PRPP -> XMP + PPi + H+ | cytosol | 2.4.2.22, 2.4.2.8 | hpd:KHP_0591 | -
rxn35431_c: APS:ATP adenylyltransferase | ATP + APS -> AppppA + Sulfate + H+ | cytosol | 2.7.7.53 | trl:A3L10_05800 or hpb:HELPY_0626 | -
rxn35428_c: ADP:ATP adenylyltransferase | ATP + ADP -> Phosphate + H+ + AppppA | cytosol | 2.7.7.53 | trl:A3L10_05800 or hpb:HELPY_0626 | -
rxn31973_c: 5'-Nucleotidase | H2O + AMP -> Phosphate + Adenosine | cytosol | 3.1.3.5 | hpyi:K750_04295 | -
rxn32378_c: 2'-Deoxyguanosine 5'-monophosphate phosphohydrolase | H2O + dGMP -> Deoxyguanosine + Phosphate | cytosol | 3.1.3.5 | hpyi:K750_04295 or hsd:SD1D_2073 | -
rxn33474_c: 2'-Deoxyadenosine 5'-monophosphate phosphohydrolase | dAMP + H2O -> Deoxyadenosine + Phosphate | cytosol | 3.1.3.5 | hpyi:K750_04295 or hsd:SD1D_2073 | -
rxn01446_c: Deoxyguanosine:orthophosphate ribosyltransferase | deoxyribose-1-phosphate + Guanine -> Phosphate + Deoxyguanosine | cytosol | 2.4.2.1, 2.4.2.4 | heb:U063_0174 or grl:LPB144_01320 | -
rxn01985_c: Deoxyinosine:orthophosphate ribosyltransferase | HYXN + deoxyribose-1-phosphate -> Deoxyinosine + Phosphate | cytosol | 2.4.2.1, 2.4.2.4 | heb:U063_0174 or grl:LPB144_01320 | -
rxn33573_c: ATP:IDP phosphotransferase | IDP + ATP <-> ITP + ADP | cytosol | 2.7.4.6 | hpm:HPSJM_01075 | -
rxn14393_c: ATP:ADP phosphatransferase | -> | several | - | hpm:HPSJM_01075 | - Closed in the default model.
rxn33024_c: Gdp Phosphotransferase | ATP + GDP <-> ADP + GTP | cytosol | 2.7.4.6 | hpm:HPSJM_01075 | -
rxn02517_c: Atp:Didp Phosphotransferase | dIDP + ATP <-> dITP + ADP | cytosol | 2.7.4.6 | hpm:HPSJM_01075 | -
rxn27688_c: Adenylylsulfate Kinase | ATP + APS <-> ADP + 3-phosphoadenylylsulfate + H+ | cytosol | 2.7.1.25 | bra:BRADO1063 or brk:CWS35_01960 or pmob:HG718_01310 or ahu:A6A40_03165 | -
rxn19141_c: Allantoinase | (S)-(+)-allantoin + H2O -> Allantoate + H+ | cytosol | 3.5.2.5 | elq:Ga0102493_11601 | -
rxn35429_c: Adenylate Cyclase, Nucleus | ATP -> cAMP + PPi + H+ | cytosol | 4.6.1.1 | oni:Osc7112_4342 or lep:Lepto7376_4199 | -
rxn35432_c: Adenosine 3',5'-Phosphate 5'-Nucleotidohydrolase, Nucleus | H2O + cAMP -> AMP + H+ | cytosol | 3.1.4.17, 3.1.4.53 | nga:Ngar_c25140 | -
rxn35443_c: Guanylate Cyclase, Nucleus | GTP -> cGMP + PPi + H+ | cytosol | 4.6.1.1, 4.6.1.2 | oni:Osc7112_4342 or lep:Lepto7376_4199 | -
rxn27685_c: Adenylokinase | ATP + AMP + H+ <-> 2 ADP | cytosol | 2.7.4.3 | hpn:HPIN_03575 | -
rxn15112_c: Ribose-5-phosphate:ammonia ligase (ADP-forming) | ATP + NH3 + alpha-D-Ribose 5-phosphate -> ADP + Phosphate + H+ + 5-Phosphoribosylamine | cytosol | 6.3.4.7 | - | -
rxn27916_c: Phosphoribosylglycinamide Synthetase | 5-Phosphoribosylamine + ATP + Glycine -> GAR + ADP + Phosphate + H+ | cytosol | 6.3.4.13 | hpm:HPSJM_06080 | -
rxn00101_c: Urea amidohydrolase | Urea + H2O + 2 H+ -> CO2 + 2 NH3 | cytosol | 3.5.1.5 | - | -
rxn03084_c: 5'-Phosphoribosylformylglycinamide:L-Glutamine Amido-Ligase (Adp-Forming) | H2O + ATP + L-Glutamine + N-Formyl-GAR -> 5'-Phosphoribosylformylglycinamidine + ADP + Phosphate + L-Glutamate + H+ | cytosol | 6.3.5.3 | - | -
rxn02937_c: 2-(Formamido)-N1-(5-Phosphoribosyl)Acetamidine Cyclo-Ligase (Adp-Forming) | 5'-Phosphoribosylformylglycinamidine + ATP -> ADP + Phosphate + H+ + AIR | cytosol | 6.3.3.1 | - | -